Fatty acid metabolism - Listeria monocytogenes WSLC1001 (serotype 1/2a)
KEGG pathway lmow01212
Organism: Listeria monocytogenes WSLC1001 (serotype 1/2a) (Prokaryotes > Bacteria > Bacilli > Listeria)
The steps and any description are KEGG's general ones. This genome's genes are matched to them by orthology.
Class: Pathway map

Fatty acid biosynthesis, elongation (module M00083, complete in this genome):
(1) Acetyl-[acyl-carrier protein] + Malonyl-[acyl-carrier protein] => Acetoacetyl-[acp]. Acetyl-[acyl-carrier protein] + Malonyl-[acyl-carrier protein] <=> Acetoacetyl-[acp] + CO2 + Acyl-carrier protein (R04355, EC 2.3.1.179). Catalysed by 3-oxoacyl-[acyl-carrier-protein] synthase II: AX10_05300.
(2) Acetoacetyl-[acp] => (3R)-3-Hydroxybutanoyl-[acyl-carrier protein]. (3R)-3-Hydroxybutanoyl-[acyl-carrier protein] + NADP+ <=> Acetoacetyl-[acp] + NADPH + H+ (R04533, EC 1.1.1.100). Catalysed by 3-oxoacyl-[acyl-carrier protein] reductase: fabG (AX10_01050), AX10_03270, AX10_08260.
(3) (3R)-3-Hydroxybutanoyl-[acyl-carrier protein] => But-2-enoyl-[acyl-carrier protein]. (3R)-3-Hydroxybutanoyl-[acyl-carrier protein] <=> But-2-enoyl-[acyl-carrier protein] + H2O (R04428, EC 4.2.1.59). Catalysed by 3-hydroxyacyl-[acyl-carrier-protein] dehydratase: AX10_06690.
(4) But-2-enoyl-[acyl-carrier protein] => Butyryl-[acp]. Butyryl-[acp] + NAD+ <=> But-2-enoyl-[acyl-carrier protein] + NADH + H+ (R04429, EC 1.3.1.9). Catalysed by enoyl-[acyl-carrier protein] reductase I: AX10_13415; enoyl-[acyl-carrier protein] reductase II: AX10_12610. Alternatively: Butyryl-[acp] + NADP+ <=> But-2-enoyl-[acyl-carrier protein] + NADPH + H+ (R04430, EC 1.3.1.10, 1.3.1.104). Catalysed by enoyl-[acyl-carrier protein] reductase I: AX10_13415; enoyl-[acyl-carrier protein] reductase III: AX10_02655.
(5) Butyryl-[acp] + Malonyl-[acyl-carrier protein] => 3-Oxohexanoyl-[acp]. Butyryl-[acp] + Malonyl-[acyl-carrier protein] <=> 3-Oxohexanoyl-[acp] + CO2 + Acyl-carrier protein (R04952, EC 2.3.1.179). Catalysed by 3-oxoacyl-[acyl-carrier-protein] synthase II: AX10_05300.
(6) 3-Oxohexanoyl-[acp] => (3R)-3-Hydroxyhexanoyl-[acyl-carrier protein]. (3R)-3-Hydroxyhexanoyl-[acyl-carrier protein] + NADP+ <=> 3-Oxohexanoyl-[acp] + NADPH + H+ (R04953, EC 1.1.1.100). Catalysed by 3-oxoacyl-[acyl-carrier protein] reductase: fabG, AX10_03270, AX10_08260.
(7) (3R)-3-Hydroxyhexanoyl-[acyl-carrier protein] => trans-Hex-2-enoyl-[acp]. (3R)-3-Hydroxyhexanoyl-[acyl-carrier protein] <=> trans-Hex-2-enoyl-[acp] + H2O (R04954, EC 4.2.1.59). Catalysed by 3-hydroxyacyl-[acyl-carrier-protein] dehydratase: AX10_06690.
(8) trans-Hex-2-enoyl-[acp] => Hexanoyl-[acp]. Hexanoyl-[acp] + NAD+ <=> trans-Hex-2-enoyl-[acp] + NADH + H+ (R04955, EC 1.3.1.9). Catalysed by enoyl-[acyl-carrier protein] reductase I: AX10_13415; enoyl-[acyl-carrier protein] reductase II: AX10_12610. Alternatively: Hexanoyl-[acp] + NADP+ <=> trans-Hex-2-enoyl-[acp] + NADPH + H+ (R04956, EC 1.3.1.10, 1.3.1.104). Catalysed by enoyl-[acyl-carrier protein] reductase I: AX10_13415; enoyl-[acyl-carrier protein] reductase III: AX10_02655.
(9) Hexanoyl-[acp] + Malonyl-[acyl-carrier protein] => 3-Oxooctanoyl-[acp]. Hexanoyl-[acp] + Malonyl-[acyl-carrier protein] <=> 3-Oxooctanoyl-[acp] + CO2 + Acyl-carrier protein (R04957, EC 2.3.1.179). Catalysed by 3-oxoacyl-[acyl-carrier-protein] synthase II: AX10_05300.
(10) 3-Oxooctanoyl-[acp] => (3R)-3-Hydroxyoctanoyl-[acyl-carrier protein]. (3R)-3-Hydroxyoctanoyl-[acyl-carrier protein] + NADP+ <=> 3-Oxooctanoyl-[acp] + NADPH + H+ (R04536, EC 1.1.1.100). Catalysed by 3-oxoacyl-[acyl-carrier protein] reductase: fabG, AX10_03270, AX10_08260.
(11) (3R)-3-Hydroxyoctanoyl-[acyl-carrier protein] => trans-Oct-2-enoyl-[acp]. (3R)-3-Hydroxyoctanoyl-[acyl-carrier protein] <=> trans-Oct-2-enoyl-[acp] + H2O (R04537, EC 4.2.1.59). Catalysed by 3-hydroxyacyl-[acyl-carrier-protein] dehydratase: AX10_06690.
(12) trans-Oct-2-enoyl-[acp] => Octanoyl-[acp]. Octanoyl-[acp] + NAD+ <=> trans-Oct-2-enoyl-[acp] + NADH + H+ (R04958, EC 1.3.1.9). Catalysed by enoyl-[acyl-carrier protein] reductase I: AX10_13415; enoyl-[acyl-carrier protein] reductase II: AX10_12610. Alternatively: Octanoyl-[acp] + NADP+ <=> trans-Oct-2-enoyl-[acp] + NADPH + H+ (R04959, EC 1.3.1.10, 1.3.1.104). Catalysed by enoyl-[acyl-carrier protein] reductase I: AX10_13415; enoyl-[acyl-carrier protein] reductase III: AX10_02655.
(13) Octanoyl-[acp] + Malonyl-[acyl-carrier protein] => 3-Oxodecanoyl-[acp]. Octanoyl-[acp] + Malonyl-[acyl-carrier protein] <=> 3-Oxodecanoyl-[acp] + CO2 + Acyl-carrier protein (R04960, EC 2.3.1.179). Catalysed by 3-oxoacyl-[acyl-carrier-protein] synthase II: AX10_05300.
(14) 3-Oxodecanoyl-[acp] => (3R)-3-Hydroxydecanoyl-[acyl-carrier protein]. (3R)-3-Hydroxydecanoyl-[acyl-carrier protein] + NADP+ <=> 3-Oxodecanoyl-[acp] + NADPH (R04534, EC 1.1.1.100). Catalysed by 3-oxoacyl-[acyl-carrier protein] reductase: fabG, AX10_03270, AX10_08260.
(15) (3R)-3-Hydroxydecanoyl-[acyl-carrier protein] => trans-Dec-2-enoyl-[acp]. (3R)-3-Hydroxydecanoyl-[acyl-carrier protein] <=> trans-Dec-2-enoyl-[acp] + H2O (R04535, EC 4.2.1.59). Catalysed by 3-hydroxyacyl-[acyl-carrier-protein] dehydratase: AX10_06690.
(16) trans-Dec-2-enoyl-[acp] => Decanoyl-[acp]. Decanoyl-[acp] + NAD+ <=> trans-Dec-2-enoyl-[acp] + NADH + H+ (R04961, EC 1.3.1.9). Catalysed by enoyl-[acyl-carrier protein] reductase I: AX10_13415; enoyl-[acyl-carrier protein] reductase II: AX10_12610. Alternatively: Decanoyl-[acp] + NADP+ <=> trans-Dec-2-enoyl-[acp] + NADPH + H+ (R04962, EC 1.3.1.10, 1.3.1.104). Catalysed by enoyl-[acyl-carrier protein] reductase I: AX10_13415; enoyl-[acyl-carrier protein] reductase III: AX10_02655.
(17) Decanoyl-[acp] + Malonyl-[acyl-carrier protein] => 3-Oxododecanoyl-[acp]. Decanoyl-[acp] + Malonyl-[acyl-carrier protein] <=> 3-Oxododecanoyl-[acp] + CO2 + Acyl-carrier protein (R04963, EC 2.3.1.179). Catalysed by 3-oxoacyl-[acyl-carrier-protein] synthase II: AX10_05300.
(18) 3-Oxododecanoyl-[acp] => (3R)-3-Hydroxydodecanoyl-[acyl-carrier protein]. (3R)-3-Hydroxydodecanoyl-[acyl-carrier protein] + NADP+ <=> 3-Oxododecanoyl-[acp] + NADPH + H+ (R04964, EC 1.1.1.100). Catalysed by 3-oxoacyl-[acyl-carrier protein] reductase: fabG, AX10_03270, AX10_08260.
(19) (3R)-3-Hydroxydodecanoyl-[acyl-carrier protein] => trans-Dodec-2-enoyl-[acp]. (3R)-3-Hydroxydodecanoyl-[acyl-carrier protein] <=> trans-Dodec-2-enoyl-[acp] + H2O (R04965, EC 4.2.1.59). Catalysed by 3-hydroxyacyl-[acyl-carrier-protein] dehydratase: AX10_06690.
(20) trans-Dodec-2-enoyl-[acp] => Dodecanoyl-[acyl-carrier protein]. Dodecanoyl-[acyl-carrier protein] + NAD+ <=> trans-Dodec-2-enoyl-[acp] + NADH + H+ (R04724, EC 1.3.1.9). Catalysed by enoyl-[acyl-carrier protein] reductase I: AX10_13415; enoyl-[acyl-carrier protein] reductase II: AX10_12610. Alternatively: Dodecanoyl-[acyl-carrier protein] + NADP+ <=> trans-Dodec-2-enoyl-[acp] + NADPH + H+ (R04725, EC 1.3.1.10, 1.3.1.104). Catalysed by enoyl-[acyl-carrier protein] reductase I: AX10_13415; enoyl-[acyl-carrier protein] reductase III: AX10_02655.
(21) Dodecanoyl-[acyl-carrier protein] + Malonyl-[acyl-carrier protein] => 3-Oxotetradecanoyl-[acp]. Dodecanoyl-[acyl-carrier protein] + Malonyl-[acyl-carrier protein] <=> 3-Oxotetradecanoyl-[acp] + CO2 + Acyl-carrier protein (R04726, EC 2.3.1.179). Catalysed by 3-oxoacyl-[acyl-carrier-protein] synthase II: AX10_05300.
(22) 3-Oxotetradecanoyl-[acp] => (3R)-3-Hydroxytetradecanoyl-[acyl-carrier protein]. (3R)-3-Hydroxytetradecanoyl-[acyl-carrier protein] + NADP+ <=> 3-Oxotetradecanoyl-[acp] + NADPH + H+ (R04566, EC 1.1.1.100). Catalysed by 3-oxoacyl-[acyl-carrier protein] reductase: fabG, AX10_03270, AX10_08260.
(23) (3R)-3-Hydroxytetradecanoyl-[acyl-carrier protein] => trans-Tetradec-2-enoyl-[acp]. (3R)-3-Hydroxytetradecanoyl-[acyl-carrier protein] <=> trans-Tetradec-2-enoyl-[acp] + H2O (R04568, EC 4.2.1.59). Catalysed by 3-hydroxyacyl-[acyl-carrier-protein] dehydratase: AX10_06690.
(24) trans-Tetradec-2-enoyl-[acp] => Tetradecanoyl-[acp]. Tetradecanoyl-[acp] + NAD+ <=> trans-Tetradec-2-enoyl-[acp] + NADH + H+ (R04966, EC 1.3.1.9). Catalysed by enoyl-[acyl-carrier protein] reductase I: AX10_13415; enoyl-[acyl-carrier protein] reductase II: AX10_12610. Alternatively: Tetradecanoyl-[acp] + NADP+ <=> trans-Tetradec-2-enoyl-[acp] + NADPH + H+ (R04967, EC 1.3.1.10, 1.3.1.104). Catalysed by enoyl-[acyl-carrier protein] reductase I: AX10_13415; enoyl-[acyl-carrier protein] reductase III: AX10_02655.
(25) Tetradecanoyl-[acp] + Malonyl-[acyl-carrier protein] => 3-Oxohexadecanoyl-[acp]. Tetradecanoyl-[acp] + Malonyl-[acyl-carrier protein] <=> 3-Oxohexadecanoyl-[acp] + CO2 + Acyl-carrier protein (R04968, EC 2.3.1.179). Catalysed by 3-oxoacyl-[acyl-carrier-protein] synthase II: AX10_05300.
(26) 3-Oxohexadecanoyl-[acp] => (3R)-3-Hydroxypalmitoyl-[acyl-carrier protein]. (3R)-3-Hydroxypalmitoyl-[acyl-carrier protein] + NADP+ <=> 3-Oxohexadecanoyl-[acp] + NADPH + H+ (R04543, EC 1.1.1.100). Catalysed by 3-oxoacyl-[acyl-carrier protein] reductase: fabG, AX10_03270, AX10_08260.
(27) (3R)-3-Hydroxypalmitoyl-[acyl-carrier protein] => trans-Hexadec-2-enoyl-[acp]. (3R)-3-Hydroxypalmitoyl-[acyl-carrier protein] <=> trans-Hexadec-2-enoyl-[acp] + H2O (R04544, EC 4.2.1.59). Catalysed by 3-hydroxyacyl-[acyl-carrier-protein] dehydratase: AX10_06690.
(28) trans-Hexadec-2-enoyl-[acp] => Hexadecanoyl-[acp]. Hexadecanoyl-[acp] + NAD+ <=> trans-Hexadec-2-enoyl-[acp] + NADH + H+ (R04969, EC 1.3.1.9). Catalysed by enoyl-[acyl-carrier protein] reductase I: AX10_13415; enoyl-[acyl-carrier protein] reductase II: AX10_12610. Alternatively: Hexadecanoyl-[acp] + NADP+ <=> trans-Hexadec-2-enoyl-[acp] + NADPH + H+ (R04970, EC 1.3.1.10, 1.3.1.104). Catalysed by enoyl-[acyl-carrier protein] reductase I: AX10_13415; enoyl-[acyl-carrier protein] reductase III: AX10_02655.

Fatty acid biosynthesis, initiation (module M00082, complete in this genome):
(1) Acetyl-CoA => Malonyl-CoA. ATP + Acetyl-CoA + HCO3- <=> ADP + Orthophosphate + Malonyl-CoA (R00742, EC 6.4.1.2). Catalysed by acetyl-CoA carboxylase, biotin carboxylase subunit: AX10_00860; acetyl-CoA carboxylase carboxyl transferase subunit alpha: AX10_01945; acetyl-CoA carboxylase carboxyl transferase subunit beta: AX10_01950; acetyl-CoA carboxylase biotin carboxyl carrier protein: AX10_00855.
(2) Malonyl-CoA => Malonyl-[acyl-carrier protein]. Malonyl-CoA + Acyl-carrier protein <=> CoA + Malonyl-[acyl-carrier protein] (R01626, EC 2.3.1.39). Catalysed by [acyl-carrier-protein] S-malonyltransferase: AX10_03275.
(3) From the substrate of step 1: Acetyl-CoA => Acetyl-[acyl-carrier protein]. Reaction R01624. No gene is listed for this step.
(4) Acetyl-[acyl-carrier protein] + Malonyl-[acyl-carrier protein] => Acetoacetyl-[acp]. Reaction R04355 (AX10_05300), as in step 1 of module M00083.
  Alternative to steps 3-4: Acetyl-CoA + Malonyl-[acyl-carrier protein] => Acetoacetyl-[acp]. Acetyl-CoA + Malonyl-[acyl-carrier protein] <=> Acetoacetyl-[acp] + CoA + CO2 (R10707, EC 2.3.1.180). Catalysed by 3-oxoacyl-[acyl-carrier-protein] synthase III: AX10_05305.

Further reactions:
  3-Oxohexanoyl-CoA <=> Butanoyl-CoA + Acetyl-CoA. Acetyl-CoA + Butanoyl-CoA <=> CoA + 3-Oxohexanoyl-CoA (R01177, EC 2.3.1.9). Catalysed by acetyl-CoA C-acetyltransferase: AX10_01150.
  Acetoacetyl-CoA <=> Acetyl-CoA. 2 Acetyl-CoA <=> CoA + Acetoacetyl-CoA (R00238, EC 2.3.1.9). Catalysed by acetyl-CoA C-acetyltransferase: AX10_01150.
  Hexadecanoyl-[acp] => 3-Oxostearoyl-[acp]. Hexadecanoyl-[acp] + Malonyl-[acyl-carrier protein] <=> 3-Oxostearoyl-[acp] + Acyl-carrier protein + CO2 (R07762, EC 2.3.1.179). Catalysed by 3-oxoacyl-[acyl-carrier-protein] synthase II: AX10_05300.
  3-Oxostearoyl-[acp] => (3R)-3-Hydroxyoctadecanoyl-[acyl-carrier protein]. 3-Oxostearoyl-[acp] + NADPH + H+ <=> (3R)-3-Hydroxyoctadecanoyl-[acyl-carrier protein] + NADP+ (R07763, EC 1.1.1.100). Catalysed by 3-oxoacyl-[acyl-carrier protein] reductase: fabG, AX10_03270, AX10_08260.
  (3R)-3-Hydroxyoctadecanoyl-[acyl-carrier protein] => (2E)-Octadecenoyl-[acp]. (3R)-3-Hydroxyoctadecanoyl-[acyl-carrier protein] <=> (2E)-Octadecenoyl-[acp] + H2O (R07764, EC 2.3.1.-, 4.2.1.-). Catalysed by 3-hydroxyacyl-[acyl-carrier-protein] dehydratase: AX10_06690.
  (2E)-Octadecenoyl-[acp] => Octadecanoyl-[acyl-carrier protein]. (2E)-Octadecenoyl-[acp] + NADH + H+ <=> Octadecanoyl-[acyl-carrier protein] + NAD+ (R07765, EC 1.3.1.9). Catalysed by enoyl-[acyl-carrier protein] reductase I: AX10_13415; enoyl-[acyl-carrier protein] reductase II: AX10_12610.

Modules complete in this genome:
  Fatty acid biosynthesis, initiation (M00082)
  Fatty acid biosynthesis, elongation (M00083)
